One subsystem of EMBL GEMs Bacillus subtilis subsp subtilis str 168, a genome-scale metabolic model of Bacillus subtilis subsp subtilis str 168: 10 reactions and 12 genes.
The model file names no subsystems; reactions are grouped by the subsystem or pathway that their identifiers have in BiGG, VMH, KEGG or MetaCyc, so a group may be only a fragment of its pathway.

1. D-serine dehydrogenase
   NADP+ + D-Serine ⇌ 2-Aminomalonate semialdehyde + H+ + NADPH  (cytosol)
   Genes: NP_390259.1 or NP_391733.2

2. L-serine dehydrogenase, EC 1.1.1.276
   NADP+ + L-Serine ⇌ 2-Aminomalonate semialdehyde + H+ + NADPH  (cytosol)
   Genes: NP_390259.1 or NP_391733.2

3. Phosphoglycerate dehydrogenase, EC 1.1.1.95
   3-Phospho-D-glycerate + NAD+ → 3-Phosphohydroxypyruvate + H+ + NADH  (cytosol)
   Genes: NP_389738.1 or NP_390188.2

4. Phosphoserine transaminase, EC 2.6.1.52
   3-Phosphohydroxypyruvate + L-Glutamate → 2-Oxoglutarate + O-Phospho-L-serine  (cytosol)
   Genes: NP_388883.1

5. Phosphoserine phosphatase (L-serine), EC 3.1.3.3
   H2O + O-Phospho-L-serine → Phosphate + L-Serine  (cytosol)
   Genes: NP_388355.1

6. Glycine hydroxymethyltransferase, reversible, EC 2.1.2.1
   L-Serine + 5,6,7,8-Tetrahydrofolate ⇌ Glycine + H2O + 5,10-Methylenetetrahydrofolate  (cytosol)
   Genes: NP_391571.1

7. Glycine C-acetyltransferase, EC 2.3.1.37
   Acetyl-CoA + Glycine ⇌ L-2-Amino-3-oxobutanoate + CoA  (cytosol)
   Genes: NP_389582.1

8. L-serine deaminase, EC 4.3.1.19
   L-Serine → Ammonium + Pyruvate  (cytosol)
   Genes: NP_389467.1 and NP_389468.1

9. D-serine deaminase, EC 4.3.1.18
   D-Serine → Ammonium + Pyruvate  (cytosol)
   Genes: NP_390258.2

10. L-threonine dehydrogenase, EC 1.1.1.103
   NAD+ + L-Threonine → L-2-Amino-3-oxobutanoate + H+ + NADH  (cytosol)
   Genes: NP_389581.1

Subsystem: Glycine and Serine Metabolism